AGORA2 Salmonella enterica subsp enterica serovar Infantis str SARB27: Drug metabolism (part 2 of 2)
Organism: Salmonella enterica subsp enterica serovar Infantis str SARB27
183 reactions and 4 genes.

94. M1 Glucuronide beta-glucuronidase (GMFL_MI_GLC_GLCAASE)
   M1 Glucuronide + Water → D-glucuronate + Gemfibrozil M1 (4-Ring Hydroxylated Metabolite) + proton  (cytosol)
   Genes: 596155.6.3198_56.peg

95. glucuronide-thiomethyl-acetaminophen conjugate beta-glucuronidase (GTACMP_GLCAASE)
   glucuronide-thiomethyl-acetaminophen conjugate + Water → D-glucuronate + thiomethyl-conjugate-acetaminophen  (cytosol)
   Genes: 596155.6.3198_56.peg

96. H+/K+ Gastric/Non-Gastric P-ATPase And ABC ATPase, periplasmatic (HKtpp), EC 3.6.3.10, 3.6.3.12
   ATP [cytosol] + Water [cytosol] + potassium [periplasm] → ADP [cytosol] + proton [periplasm] + potassium [cytosol] + hydrogenphosphate [cytosol]

97. Hesperetin 3 7-Diglucuronide beta-glucuronidase (HST_37_DIGLC_GLCAASE)
   Water + Hesperetin 3,7-Diglucuronide → D-glucuronate + Hesperetin 7-O-Glucuronide (Aglycone Of Hesperidin)  (cytosol)
   Genes: 596155.6.3198_56.peg

98. Hesperetin 7-O-Glucuronide (Aglycone Of Hesperidin) beta-glucuronidase (HST_7_GLC_GLCAASE)
   Water + Hesperetin 7-O-Glucuronide (Aglycone Of Hesperidin) → D-glucuronate + Hesperetin  (cytosol)
   Genes: 596155.6.3198_56.peg

99. Hesperetin 3 7-Diglucuronide beta-glucuronidase (HST_37_DIGLC_GLCAASE2)
   Water + Hesperetin 3,7-Diglucuronide → D-glucuronate + Hesperetin 3-O-Glucuronide (Aglycone Of Hesperidin)  (cytosol)
   Genes: 596155.6.3198_56.peg

100. Hesperetin 3-O-Glucuronide (Aglycone Of Hesperidin) beta-glucuronidase (HST_3_GLC_GLCAASE)
   Water + Hesperetin 3-O-Glucuronide (Aglycone Of Hesperidin) → D-glucuronate + Hesperetin  (cytosol)
   Genes: 596155.6.3198_56.peg

101. Hesperetin 3-O-Glucuronide 7-Sulfate beta-glucuronidase (HST_3GLC_7S_GLCAASE)
   Water + Hesperetin 3-O-Glucuronide 7-Sulfate → D-glucuronate + proton + Hesperetin 7-O-Sulfate  (cytosol)
   Genes: 596155.6.3198_56.peg

102. Hesperetin 7-O-Glucuronide 3-Sulfate beta-glucuronidase (HST_7GLC_3S_GLCAASE)
   Water + Hesperetin 7-O-Glucuronide 3-Sulfate → D-glucuronate + proton + Hesperetin 3-O-Sulfate  (cytosol)
   Genes: 596155.6.3198_56.peg

103. ibuprofen acyl glucuronide beta-glucuronidase (IBUPGLUC_GLCAASE)
   Water + ibuprofen acyl glucuronide → D-glucuronate + proton + ibuprofen-S  (cytosol)
   Genes: 596155.6.3198_56.peg

104. Indomethacin Glucuronide beta-glucuronidase (IMN_GLC_GLCAASE)
   Water + Indomethacin Glucuronide → D-glucuronate + proton + Indomethacin  (cytosol)
   Genes: 596155.6.3198_56.peg

105. Indanyl Glucuronide M1 beta-glucuronidase (INV_M1_GLCAASE)
   Water + Indanyl Glucuronide M1 → D-glucuronate + proton + Indinavir  (cytosol)
   Genes: 596155.6.3198_56.peg

106. 5-aminosalicylic acid acetylation (ISNZDAc)
   Acetyl-CoA + Isoniazid ⇌ N-Acetylisoniazid + Coenzyme A  (cytosol)
   Genes: 596155.6.1563_48.peg

107. Isosorbide 5-Mononitrate 2-Beta-D-Glucuronide beta-glucuronidase (ISOSORBIDE_5MN_GLC_GLCAASE)
   Water + Isosorbide 5-Mononitrate 2-Beta-D-Glucuronide → D-glucuronate + Isosorbide 5-Mononitrate  (cytosol)
   Genes: 596155.6.3198_56.peg

108. Ketoprofen Glucuronide beta-glucuronidase (KPROFEN_GLC_GLCAASE)
   Water + Ketoprofen Glucuronide → D-glucuronate + proton + Ketoprofen (2-(3-Benzoylphenyl)Propionic Acid)  (cytosol)
   Genes: 596155.6.3198_56.peg

109. Losartan-N1-glucuronide beta-glucuronidase (LSTN1GLUC_GLCAASE)
   Water + Losartan-N1-glucuronide → D-glucuronate + proton + Losartan  (cytosol)
   Genes: 596155.6.3198_56.peg

110. Losartan-M4 (glucuronide derivative) beta-glucuronidase (LSTNM4_GLCAASE)
   Water + Losartan-M4 (glucuronide derivative) → D-glucuronate + proton + Losartan-E3174/ losartan-M6  (cytosol)
   Genes: 596155.6.3198_56.peg

111. Losartan-N2-glucuronide / Losartan-M7 beta-glucuronidase (LSTNM7_GLCAASE)
   Water + Losartan-N2-glucuronide / Losartan-M7 → D-glucuronate + proton + Losartan  (cytosol)
   Genes: 596155.6.3198_56.peg

112. Midazolam-glucuronide beta-glucuronidase (MDZGLC_GLCAASE)
   Water + Midazolam-Glucuronide → D-glucuronate + proton + Midazolam  (cytosol)
   Genes: 596155.6.3198_56.peg

113. Midazolam Glucuronide beta-glucuronidase (MDZ_GLC_GLCAASE)
   Water + Midazolam Glucuronide → D-glucuronate + Midazolam  (cytosol)
   Genes: 596155.6.3198_56.peg

114. Misonidazole Glucuronide beta-glucuronidase (MISO_GLC_GLCAASE)
   Water + Misonidazole Glucuronide → D-glucuronate + Misonidazole  (cytosol)
   Genes: 596155.6.3198_56.peg

115. Morphine 3-Glucuronide beta-glucuronidase (MRPHN_3GLC_GLCAASE)
   Water + Morphine 3-Glucuronide → D-glucuronate + proton + Morphine  (cytosol)
   Genes: 596155.6.3198_56.peg

116. Morphine 6-Glucuronide beta-glucuronidase (MRPHN_6GLC_GLCAASE)
   Water + Morphine 6-Glucuronide → D-glucuronate + proton + Morphine  (cytosol)
   Genes: 596155.6.3198_56.peg

117. Metronidazole Beta-D-Glucuronide beta-glucuronidase (MTZ_GLC_GLCAASE)
   Water + Metronidazole Beta-D-Glucuronide → D-glucuronate + Metronidazole  (cytosol)
   Genes: 596155.6.3198_56.peg

118. Nisoldipine (M5) Glucuronide beta-glucuronidase (NSLDP_M5_GLC_GLCAASE)
   Water + Nisoldipine (M5) Glucuronide → D-glucuronate + proton + Nisoldipine (M5)  (cytosol)
   Genes: 596155.6.3198_56.peg

119. Norverapamil Glucuronide beta-glucuronidase (NVERP_GLC_GLCAASE)
   Water + proton + Norverapamil Glucuronide → D-glucuronate + Norverapamil  (cytosol)
   Genes: 596155.6.3198_56.peg

120. beta-glucuronidase reaction product export Norverapamil, periplasmatic (NVERPtepp)
   Norverapamil [cytosol] → Norverapamil [periplasm]

121. Nitrazepam Microbiota nitroreduction, periplasmatic (NZP_NRepp)
   3 proton [periplasm] + 3 Nicotinamide adenine dinucleotide phosphate - reduced [cytosol] + Nitrazepam, Benzalin, Neozepam [periplasm] ⇌ 7-Amino Nitrozepam [periplasm] + 2 Water [periplasm] + 3 Nicotinamide adenine dinucleotide phosphate [cytosol]

122. N-Hydroxylated Phenacetin Glucuronide beta-glucuronidase (N_OH_PHTN_GLC_GLCAASE)
   N-Hydroxylated Phenacetin Glucuronide + Water → N-Hydroxylated Phenacetin + D-glucuronate  (cytosol)
   Genes: 596155.6.3198_56.peg

123. O-Desmethylepigalantamine Glucuronide beta-glucuronidase (ODSM_EGLTMN_GLC_GLCAASE)
   Water + O-Desmethylepigalantamine Glucuronide → D-glucuronate + O-Desmethylepigalantamine  (cytosol)
   Genes: 596155.6.3198_56.peg

124. O-Desmethylgalantamine Glucuronide beta-glucuronidase (ODSM_GLTMN_GLC_GLCAASE)
   Water + O-Desmethylgalantamine Glucuronide → D-glucuronate + O-Desmethylgalantamine  (cytosol)
   Genes: 596155.6.3198_56.peg

125. Etravarine Monohydroxylated Glucuronide (M7) beta-glucuronidase (OH_ETR_GLC_GLCAASE)
   Water + Etravarine Monohydroxylated Glucuronide (M7) → D-glucuronate + proton + Etravarine Monohydroxylated (M1, M2, M3)  (cytosol)
   Genes: 596155.6.3198_56.peg

126. Phenobarbital O-Glucuronide beta-glucuronidase (OH_PBL_GLC_GLCAASE)
   Water + Phenobarbital O-Glucuronide → D-glucuronate + P-Hydroxyphenobarbital  (cytosol)
   Genes: 596155.6.3198_56.peg

127. 3-(3-Hydroxyphenyl)Propionate Glucuronide beta-glucuronidase (PHPPA_GLC_GLCAASE)
   Water + 3-(3-Hydroxyphenyl)Propionate Glucuronide → D-glucuronate + p-hydroxyphenylpropionic acid  (cytosol)
   Genes: 596155.6.3198_56.peg

128. Phenacetin Glucuronide beta-glucuronidase (PHTN_GLC_GLCAASE)
   Water + Phenacetin Glucuronide → N-Hydroxylated Phenacetin + D-glucuronate  (cytosol)
   Genes: 596155.6.3198_56.peg

129. Probenecid Acyl Beta-D-Glucuronide beta-glucuronidase (PROB_GLC_GLCAASE)
   Water + Probenecid Acyl Beta-D-Glucuronide → D-glucuronate + proton + Probenecid  (cytosol)
   Genes: 596155.6.3198_56.peg

130. Prontosil Glucuronide beta-glucuronidase (PRONT_GLC_GLCAASE)
   Water + Prontosil Glucuronide → D-glucuronate + Prontosil  (cytosol)
   Genes: 596155.6.3198_56.peg

131. Propranolol Glucuronide beta-glucuronidase (PROPL_GLC_GLCAASE)
   Water + Propranolol Glucuronide → D-glucuronate + Propranolol  (cytosol)
   Genes: 596155.6.3198_56.peg

132. Paroxetine Mii Glucuronide beta-glucuronidase (PRX_MII_GLC_GLCAASE)
   Water + Paroxetine Mii Glucuronide → D-glucuronate + proton + Paroxetine Mii  (cytosol)
   Genes: 596155.6.3198_56.peg

133. Paroxetine Mi Glucuronide beta-glucuronidase (PRX_MI_GLC_GLCAASE)
   Water + Paroxetine Mi Glucuronide → D-glucuronate + proton + Paroxetine Mi  (cytosol)
   Genes: 596155.6.3198_56.peg

134. pitavastatin-glucuronide beta-glucuronidase (PTVSTGLUC_GLCAASE)
   2 Water + pitavastatin-glucuronide → 2 D-glucuronate + 2 proton + pitavastatin  (cytosol)
   Genes: 596155.6.3198_56.peg

135. pravastatin glucuronide beta-glucuronidase (PVSGLUC_GLCAASE)
   Water + pravastatin glucuronide → D-glucuronate + pravastatin  (cytosol)
   Genes: 596155.6.3198_56.peg

136. Lactam N-Glucuronide Of R406 beta-glucuronidase (R406_GLC_GLCAASE)
   Water + Lactam N-Glucuronide Of R406 → D-glucuronate + proton + R406  (cytosol)
   Genes: 596155.6.3198_56.peg

137. Glucuronide R529 beta-glucuronidase (R529_GLC_GLCAASE)
   Water + Glucuronide R529 → D-glucuronate + proton + R529  (cytosol)
   Genes: 596155.6.3198_56.peg

138. Regorafenib-glucuronide beta-glucuronidase (REGFNB_GLC_GLCAASE)
   Water + regorafenib-N-ß-glucuronide → D-glucuronate + proton + Regorafenib  (cytosol)
   Genes: 596155.6.3198_56.peg

139. Repaglinide Acyl-Beta-D-Glucuronide beta-glucuronidase (REP_GLC_GLCAASE)
   Water + Repaglinide Acyl-Beta-D-Glucuronide → D-glucuronate + proton + Repaglinide  (cytosol)
   Genes: 596155.6.3198_56.peg

140. SKF 104557 Carbamyl Glucuronide beta-glucuronidase (RPN_104557_CB_GLC_GLCAASE)
   Water + SKF 104557 Carbamyl Glucuronide → Carbon dioxide + D-glucuronate + proton + SKF 104557 (N-Despropyl Ropinirole)  (cytosol)
   Genes: 596155.6.3198_56.peg

141. SKF 96990 Glucuronide beta-glucuronidase (RPN_96990_GLC_GLCAASE)
   Water + SKF 96990 Glucuronide → D-glucuronate + SKF 96990  (cytosol)
   Genes: 596155.6.3198_56.peg

142. SKF 89124 Glucuronide beta-glucuronidase (RPN_OH_GLC_GLCAASE)
   Water + SKF 89124 Glucuronide → D-glucuronate + Hydroxy Ropinirole  (cytosol)
   Genes: 596155.6.3198_56.peg

143. rosuvastatin-glucuronide beta-glucuronidase (RSVGLUC_GLCAASE)
   2 Water + rosuvastatin-glucuronide → 2 D-glucuronate + 2 proton + rosuvastatin  (cytosol)
   Genes: 596155.6.3198_56.peg

144. R-6-Hydroxywarfarin Glucuronate beta-glucuronidase (R_6OH_WARF_GLC_GLCAASE)
   R-6-Hydroxywarfarin Glucuronate + Water → R-6-Hydroxywarfarin + D-glucuronate + 2 proton  (cytosol)
   Genes: 596155.6.3198_56.peg

145. R-7-Hydroxy Warfarin Glucuronate beta-glucuronidase (R_7OH_WARF_GLC_GLCAASE)
   R-7-Hydroxy Warfarin Glucuronate + Water → R-7-Hydroxywarfarin + D-glucuronate + 2 proton  (cytosol)
   Genes: 596155.6.3198_56.peg

146. R-8-Hydroxywarfarin Glucuronate beta-glucuronidase (R_8OH_WARF_GLC_GLCAASE)
   R-8-Hydroxywarfarin Glucuronate + Water → R-8-Hydroxywarfarin + D-glucuronate + 2 proton  (cytosol)
   Genes: 596155.6.3198_56.peg

147. SCH 488128 beta-glucuronidase (SCH_488128_GLCAASE)
   Water + SCH 488128 → Ezetimibe + D-glucuronate  (cytosol)
   Genes: 596155.6.3198_56.peg

148. SCH 57871 Glucuronide beta-glucuronidase (SCH_57871_GLC_GLCAASE)
   Water + SCH 57871 Glucuronide → D-glucuronate + SCH 57871  (cytosol)
   Genes: 596155.6.3198_56.peg

149. Selenate reductase (2-demethylmenaquinone), periplasmatic (SELRdmqpp)
   2-Demethylmenaquinol 8 [cytosol] + selenate [periplasm] → 2-Demethylmenaquinone 8 [cytosol] + Water [periplasm] + selenite [periplasm]

150. Selenate reductase (Menaquinol), periplasmatic (SELRmqpp)
   Menaquinol 8 [cytosol] + selenate [periplasm] → Water [periplasm] + Menaquinone 8 [cytosol] + selenite [periplasm]

151. Nw 1689 Acyl Glucuronide beta-glucuronidase (SFND_1689_GLC_GLCAASE)
   Water + Nw 1689 Acyl Glucuronide → D-glucuronate + proton + Nw 1689 (N-Dealkylated Safinamide)  (cytosol)
   Genes: 596155.6.3198_56.peg

152. Sulfathiazole Glucuronide beta-glucuronidase (SFTZ_GLC_GLCAASE)
   Water + Sulfathiazole Glucuronide → D-glucuronate + Sulfathiazole  (cytosol)
   Genes: 596155.6.3198_56.peg

153. simvastatin-acyl-glucuronide beta-glucuronidase (SIMVGLUC_GLCAASE)
   Water + simvastatin-acyl-glucuronide → D-glucuronate + proton + simvastatin dihydroxy acid form  (cytosol)
   Genes: 596155.6.3198_56.peg

154. 2-Sulfamoylacetylphenol Glucuronide beta-glucuronidase (SMAP_GLC_GLCAASE)
   Water + 2-Sulfamoylacetylphenol Glucuronide → D-glucuronate + proton + 2-Sulfamoylacetylphenol  (cytosol)
   Genes: 596155.6.3198_56.peg

155. SN38 glucuronide beta-glucuronidase (SN38G_GLCAASE)
   Water + SN38 glucuronide → D-glucuronate + proton + SN-38  (cytosol)
   Genes: 596155.6.3198_56.peg

156. Sulfinpyrazone Glucuronide beta-glucuronidase (SPZ_GLC_GLCAASE)
   Water + Sulfinpyrazone Glucuronide → D-glucuronate + Sulfinpyrazone  (cytosol)
   Genes: 596155.6.3198_56.peg

157. Sulfinpyrazone Sulfone Glucuronide beta-glucuronidase (SPZ_SFN_GLC_GLCAASE)
   Water + Sulfinpyrazone Sulfone Glucuronide → D-glucuronate + Sulfinpyrazone Sulfone  (cytosol)
   Genes: 596155.6.3198_56.peg

158. Sitagliptin M3 (Ether Glucuronide Conjugate Of A Hydroxylated Derivative) beta-glucuronidase (STG_M3_GLCAASE)
   Water + Sitagliptin M3 (Ether Glucuronide Conjugate Of A Hydroxylated Derivative) → D-glucuronate + Sitagliptin  (cytosol)
   Genes: 596155.6.3198_56.peg

159. Sitagliptin M4 (N-Carbomyl Glucuronide Conjugate) beta-glucuronidase (STG_M4_GLCAASE)
   Water + proton + Sitagliptin M4 (N-Carbomyl Glucuronide Conjugate) → Carbon dioxide + D-glucuronate + Sitagliptin  (cytosol)
   Genes: 596155.6.3198_56.peg

160. S-4-Hydroxywarfarin Glucuronate beta-glucuronidase (S_4OH_WARF_GLC_GLCAASE)
   S-4-Hydroxywarfarin Glucuronate + Water → S-4-Hydroxywarfarin + D-glucuronate + 2 proton  (cytosol)
   Genes: 596155.6.3198_56.peg

161. S-6-Hydroxywarfarin Glucuronate beta-glucuronidase (S_6OH_WARF_GLC_GLCAASE)
   S-6-Hydroxywarfarin Glucuronate + Water → S-6-Hydroxywarfarin + D-glucuronate + 2 proton  (cytosol)
   Genes: 596155.6.3198_56.peg

162. N-(2-Methyl-3-Chlorophenyl)-Anthranilic Acid beta-glucuronidase (TAT_GLCAASE)
   Water + N-(2-Methyl-3-Chlorophenyl)-Anthranilic Acid → D-glucuronate + proton + Tolfenamic Acid  (cytosol)
   Genes: 596155.6.3198_56.peg

163. Troglitazone Glucuronide beta-glucuronidase (TGZ_GLC_GLCAASE)
   Water + Troglitazone Glucuronide → D-glucuronate + Troglitazone  (cytosol)
   Genes: 596155.6.3198_56.peg

164. NAD(P) transhydrogenase, periplasmatic (THD2pp), EC 1.6.1.1
   2 proton [periplasm] + Nicotinamide adenine dinucleotide - reduced [cytosol] + Nicotinamide adenine dinucleotide phosphate [cytosol] → 2 proton [cytosol] + Nicotinamide adenine dinucleotide [cytosol] + Nicotinamide adenine dinucleotide phosphate - reduced [cytosol]

165. N-(2-Hydroxymethyl-3-Chlorophenyl)-Anthranilic Acid beta-glucuronidase (TLF_A_M1_GLCAASE)
   Water + N-(2-Hydroxymethyl-3-Chlorophenyl)-Anthranilic Acid → D-glucuronate + proton + Tolfenamic Acid 2  (cytosol)
   Genes: 596155.6.3198_56.peg

166. N-(2-Hydroxymethyl-3-Chloro-4-Hydroxyphenyl)-Anthranilic Acid beta-glucuronidase (TLF_A_M2_GLCAASE)
   Water + N-(2-Hydroxymethyl-3-Chloro-4-Hydroxyphenyl)-Anthranilic Acid → D-glucuronate + proton + Tolfenamic Acid 2A  (cytosol)
   Genes: 596155.6.3198_56.peg

167. N-(2-Formyl-3-Chlorophenyl) Anthranilic Acid beta-glucuronidase (TLF_A_M3_GLCAASE)
   Water + N-(2-Formyl-3-Chlorophenyl) Anthranilic Acid → D-glucuronate + proton + Tolfenamic Acid 3  (cytosol)
   Genes: 596155.6.3198_56.peg

168. Tolfenamic Acid M4A beta-glucuronidase (TLF_A_M4A_GLCAASE)
   Water + Tolfenamic Acid M4A → D-glucuronate + proton + Tolfenamic Acid 1A  (cytosol)
   Genes: 596155.6.3198_56.peg

169. N-(2-Methyl-3- Chloro-4-Hydroxyphenyl)-Anthranilic Acid beta-glucuronidase (TLF_A_M4_GLCAASE)
   Water + N-(2-Methyl-3- Chloro-4-Hydroxyphenyl)-Anthranilic Acid → D-glucuronate + proton + Tolfenamic Acid 1A  (cytosol)
   Genes: 596155.6.3198_56.peg

170. Tolfenamic Acid M5A beta-glucuronidase (TLF_A_M5A_GLCAASE)
   Water + Tolfenamic Acid M5A → D-glucuronate + Tolfenamic Acid 1B  (cytosol)
   Genes: 596155.6.3198_56.peg

171. Tolfenamic Acid M5B beta-glucuronidase (TLF_A_M5B_GLCAASE)
   Water + Tolfenamic Acid M5B → D-glucuronate + N-(2-Methyl-3-Chloro-5-Hydroxyphenyl)-Anthranilic Acid  (cytosol)
   Genes: 596155.6.3198_56.peg

172. N-(2-Methyl-3-Chloro-5-Hydroxyphenyl)-Anthranilic Acid beta-glucuronidase (TLF_A_M5_GLCAASE)
   Water + N-(2-Methyl-3-Chloro-5-Hydroxyphenyl)-Anthranilic Acid → D-glucuronate + proton + Tolfenamic Acid 1B  (cytosol)
   Genes: 596155.6.3198_56.peg

173. N-(2-Carboxy-3-Chlorophenyl)-Anthranilic Acid beta-glucuronidase (TLF_A_M6_GLCAASE)
   Water + N-(2-Carboxy-3-Chlorophenyl)-Anthranilic Acid → D-glucuronate + proton + Tolfenamic Acid 4  (cytosol)
   Genes: 596155.6.3198_56.peg

174. N-(2-Methyl-3-Chloro-4-Metoxyphenyl)-Anthranilic Acid beta-glucuronidase (TLF_A_M9_GLCAASE)
   Water + N-(2-Methyl-3-Chloro-4-Metoxyphenyl)-Anthranilic Acid → D-glucuronate + proton + Tolfenamic Acid 1X  (cytosol)
   Genes: 596155.6.3198_56.peg

175. Telmisartan Glucuronide beta-glucuronidase (TLMS_GLC_GLCAASE)
   Water + Telmisartan Glucuronide → D-glucuronate + proton + Telmisartan  (cytosol)
   Genes: 596155.6.3198_56.peg

176. Tolcapone N-Acetyl Amino Glucuronide beta-glucuronidase (TOLCP_AC_GLC_GLCAASE)
   Water + Tolcapone N-Acetyl Amino Glucuronide → D-glucuronate + Tolcapone N-Acetyl Amino Metabolite  (cytosol)
   Genes: 596155.6.3198_56.peg

177. Tolcapone Amine Glucuronide beta-glucuronidase (TOLCP_AM_GLC_GLCAASE)
   Water + Tolcapone Amine Glucuronide → D-glucuronate + Tolcapone Amine Derivative  (cytosol)
   Genes: 596155.6.3198_56.peg

178. Tolcapone 3-Beta-D-Glucuronide beta-glucuronidase (TOLCP_GLC_GLCAASE)
   Water + Tolcapone 3-Beta-D-Glucuronide → D-glucuronate + Tolcapone  (cytosol)
   Genes: 596155.6.3198_56.peg

179. Tempol 1-O-Glucuronide And 4-O-Glucoside beta-glucuronidase (TPNO_1GLC_4G_GLCAASE)
   Water + Tempol 1-O-Glucuronide And 4-O-Glucoside → D-glucuronate + proton + Tempol 4-O-Glucoside  (cytosol)
   Genes: 596155.6.3198_56.peg

180. Tempol 4-O-Glucuronide beta-glucuronidase (TPNO_4GLC_GLCAASE)
   Water + Tempol 4-O-Glucuronide → D-glucuronate + proton + Tempol Hydroxylamine  (cytosol)
   Genes: 596155.6.3198_56.peg

181. thiomethyl-sulphoxide-acetaminophen-glucuronide beta-glucuronidase (TSACMGLUC_GLCAASE)
   Water + thiomethyl-sulphoxide-acetaminophen-glucuronide → D-glucuronate + thiomethyl-sulphoxide-conjugate-acetaminophen  (cytosol)
   Genes: 596155.6.3198_56.peg

182. Eltrombopag M3 (Glucuronide Conjugate) beta-glucuronidase (ELTR_M3_GLCAASE)
   2 S-Adenosyl-L-homocysteine + Eltrombopag M3 (Glucuronide Conjugate) + 4 proton + 2 Nicotinamide adenine dinucleotide - reduced → 2 S-Adenosyl-L-methionine + D-glucuronate + 2 Nicotinamide adenine dinucleotide + Sb-611855 (Intermediate Of M3)  (cytosol)
   Genes: 596155.6.3198_56.peg

183. glucuronide-conjugate of 3-methoxy-acetaminophen beta-glucuronidase (GLC3MEACP_GLCAASE)
   S-Adenosyl-L-methionine + glucuronide-conjugate of 3-methoxy-acetaminophen + Water → 3-methoxy-acetaminophen + S-Adenosyl-L-homocysteine + D-glucuronate + proton  (cytosol)
   Genes: 596155.6.3198_56.peg